One subsystem of 2702.442 (emmamglass/bacterialvaginosis_interactions), a genome-scale metabolic model of Gardnerella vaginalis: 3 reactions and 5 genes.
The model file names no subsystems; reactions are grouped by the subsystem or pathway that their identifiers have in BiGG, VMH, KEGG or MetaCyc, so a group may be only a fragment of its pathway.
Gene identifiers with a prefix, such as sgo:SGO_0459, appear to be sequence matches in KEGG and can belong to other species.

- N-Succinyl-L-2,6-diaminopimelate + H2O ⇌ Succinate + LL-2,6-Diaminopimelate in the cytosol. N-Succinyl-LL-2,6-diaminoheptanedioate amidohydrolase (EC 3.5.1.18), encoded by sgo:SGO_0459.
- meso-2,6-Diaminopimelate + ATP + UDP-N-acetylmuramoyl-L-alanyl-D-glutamate → UDP-N-acetylmuramoyl-L-alanyl-D-gamma-glutamyl-meso-2-6-diaminopimelate + ADP + Phosphate + H+ in the cytosol. Udp-N-Acetylmuramoyl-L-Alanyl-D-Glutamate:(L)-Meso-2,6-Diaminoheptanedioate Gamma-Ligase (Adp-Forming) (EC 6.3.2.13), encoded by sanw:G7063_06460 or blo:BL1356.
- ATP + Ala-Ala + UDP-N-acetylmuramoyl-L-alanyl-D-gamma-glutamyl-meso-2-6-diaminopimelate ⇌ ADP + Phosphate + H+ + UDP-N-acetylmuramoyl-L-alanyl-D-glutamyl-6-carboxy-L-lysyl-D-alanyl- D-alanine in the cytosol. UDP-N-acetylmuramoyl-L-alanyl-D-glutamyl-meso-2,6-diaminopimeloyl-D-alanyl-D-alanine synthetase (EC 6.3.2.10, 6.3.2.15), encoded by gvg:HMPREF0421_20470 or slac:SKTS_14590.

Subsystem: Lysine biosynthesis